A KEGG organism pathway
Organism: Capricornis sumatraensis (Sumatran serow) (Eukaryotes > Animals > Mammals > Artiodactyla) (part 1 of 13)
Genes are placed on KEGG's reference pathway by orthology. The organism may not use every step.

Reaction sequence 1:
Step 1: Acetyl-[acyl-carrier protein] + Malonyl-[acyl-carrier protein] <=> Acetoacetyl-[acp]. Acetyl-[acyl-carrier protein] + Malonyl-[acyl-carrier protein] <=> Acetoacetyl-[acp] + CO2 + Acyl-carrier protein (R04355, EC 2.3.1.179, 2.3.1.85). Catalysed by fatty acid synthase, animal type: FASN (138082989); 3-oxoacyl-[acyl-carrier-protein] synthase II: OXSM (138078920).
Step 2: Acetoacetyl-[acp] <=> (3R)-3-Hydroxybutanoyl-[acyl-carrier protein]. (3R)-3-Hydroxybutanoyl-[acyl-carrier protein] + NADP+ <=> Acetoacetyl-[acp] + NADPH + H+ (R04533, EC 2.3.1.85, 1.1.1.-). Catalysed by fatty acid synthase, animal type: FASN; carbonyl reductase 4 / 3-oxoacyl-[acyl-carrier protein] reductase beta subunit: CBR4 (138081505).
Step 3: (3R)-3-Hydroxybutanoyl-[acyl-carrier protein] <=> But-2-enoyl-[acyl-carrier protein]. (3R)-3-Hydroxybutanoyl-[acyl-carrier protein] <=> But-2-enoyl-[acyl-carrier protein] + H2O (R04428, EC 2.3.1.85, 4.2.1.-). Catalysed by fatty acid synthase, animal type: FASN; 3-hydroxyacyl-thioester dehydratase, animal type: HTD2 (138087411).
Step 4: But-2-enoyl-[acyl-carrier protein] <=> Butyryl-[acp]. Butyryl-[acp] + NADP+ <=> But-2-enoyl-[acyl-carrier protein] + NADPH + H+ (R04430, EC 2.3.1.85, 1.3.1.-). Catalysed by fatty acid synthase, animal type: FASN; mitochondrial enoyl-[acyl-carrier protein] reductase / trans-2-enoyl-CoA reductase: MECR (138075693).
Step 5: Butyryl-[acp] + Malonyl-[acyl-carrier protein] <=> 3-Oxohexanoyl-[acp]. Butyryl-[acp] + Malonyl-[acyl-carrier protein] <=> 3-Oxohexanoyl-[acp] + CO2 + Acyl-carrier protein (R04952, EC 2.3.1.179, 2.3.1.85). Catalysed by fatty acid synthase, animal type: FASN; 3-oxoacyl-[acyl-carrier-protein] synthase II: OXSM.
Step 6: 3-Oxohexanoyl-[acp] <=> (3R)-3-Hydroxyhexanoyl-[acyl-carrier protein]. (3R)-3-Hydroxyhexanoyl-[acyl-carrier protein] + NADP+ <=> 3-Oxohexanoyl-[acp] + NADPH + H+ (R04953, EC 2.3.1.85, 1.1.1.-). Catalysed by fatty acid synthase, animal type: FASN; carbonyl reductase 4 / 3-oxoacyl-[acyl-carrier protein] reductase beta subunit: CBR4.
Step 7: (3R)-3-Hydroxyhexanoyl-[acyl-carrier protein] <=> trans-Hex-2-enoyl-[acp]. (3R)-3-Hydroxyhexanoyl-[acyl-carrier protein] <=> trans-Hex-2-enoyl-[acp] + H2O (R04954, EC 2.3.1.85, 4.2.1.-). Catalysed by fatty acid synthase, animal type: FASN; 3-hydroxyacyl-thioester dehydratase, animal type: HTD2.
Step 8: trans-Hex-2-enoyl-[acp] <=> Hexanoyl-[acp]. Hexanoyl-[acp] + NADP+ <=> trans-Hex-2-enoyl-[acp] + NADPH + H+ (R04956, EC 2.3.1.85, 1.3.1.-). Catalysed by fatty acid synthase, animal type: FASN; mitochondrial enoyl-[acyl-carrier protein] reductase / trans-2-enoyl-CoA reductase: MECR.
Step 9: Hexanoyl-[acp] + Malonyl-[acyl-carrier protein] <=> 3-Oxooctanoyl-[acp]. Hexanoyl-[acp] + Malonyl-[acyl-carrier protein] <=> 3-Oxooctanoyl-[acp] + CO2 + Acyl-carrier protein (R04957, EC 2.3.1.179, 2.3.1.85). Catalysed by fatty acid synthase, animal type: FASN; 3-oxoacyl-[acyl-carrier-protein] synthase II: OXSM.
Step 10: 3-Oxooctanoyl-[acp] <=> (3R)-3-Hydroxyoctanoyl-[acyl-carrier protein]. (3R)-3-Hydroxyoctanoyl-[acyl-carrier protein] + NADP+ <=> 3-Oxooctanoyl-[acp] + NADPH + H+ (R04536, EC 2.3.1.85, 1.1.1.-). Catalysed by fatty acid synthase, animal type: FASN; carbonyl reductase 4 / 3-oxoacyl-[acyl-carrier protein] reductase beta subunit: CBR4.
Step 11: (3R)-3-Hydroxyoctanoyl-[acyl-carrier protein] <=> trans-Oct-2-enoyl-[acp]. (3R)-3-Hydroxyoctanoyl-[acyl-carrier protein] <=> trans-Oct-2-enoyl-[acp] + H2O (R04537, EC 2.3.1.85, 4.2.1.-). Catalysed by fatty acid synthase, animal type: FASN; 3-hydroxyacyl-thioester dehydratase, animal type: HTD2.
Step 12: trans-Oct-2-enoyl-[acp] <=> Octanoyl-[acp]. Octanoyl-[acp] + NADP+ <=> trans-Oct-2-enoyl-[acp] + NADPH + H+ (R04959, EC 2.3.1.85, 1.3.1.-). Catalysed by fatty acid synthase, animal type: FASN; mitochondrial enoyl-[acyl-carrier protein] reductase / trans-2-enoyl-CoA reductase: MECR.
Step 13: Octanoyl-[acp] + Malonyl-[acyl-carrier protein] <=> 3-Oxodecanoyl-[acp]. Octanoyl-[acp] + Malonyl-[acyl-carrier protein] <=> 3-Oxodecanoyl-[acp] + CO2 + Acyl-carrier protein (R04960, EC 2.3.1.179, 2.3.1.85). Catalysed by fatty acid synthase, animal type: FASN; 3-oxoacyl-[acyl-carrier-protein] synthase II: OXSM.
Step 14: 3-Oxodecanoyl-[acp] <=> (3R)-3-Hydroxydecanoyl-[acyl-carrier protein]. (3R)-3-Hydroxydecanoyl-[acyl-carrier protein] + NADP+ <=> 3-Oxodecanoyl-[acp] + NADPH (R04534, EC 2.3.1.85, 1.1.1.-). Catalysed by fatty acid synthase, animal type: FASN; carbonyl reductase 4 / 3-oxoacyl-[acyl-carrier protein] reductase beta subunit: CBR4.
Step 15: (3R)-3-Hydroxydecanoyl-[acyl-carrier protein] <=> trans-Dec-2-enoyl-[acp]. (3R)-3-Hydroxydecanoyl-[acyl-carrier protein] <=> trans-Dec-2-enoyl-[acp] + H2O (R04535, EC 2.3.1.85, 4.2.1.-). Catalysed by fatty acid synthase, animal type: FASN; 3-hydroxyacyl-thioester dehydratase, animal type: HTD2.
Step 16: trans-Dec-2-enoyl-[acp] <=> Decanoyl-[acp]. Decanoyl-[acp] + NADP+ <=> trans-Dec-2-enoyl-[acp] + NADPH + H+ (R04962, EC 2.3.1.85, 1.3.1.-). Catalysed by fatty acid synthase, animal type: FASN; mitochondrial enoyl-[acyl-carrier protein] reductase / trans-2-enoyl-CoA reductase: MECR.
Step 17: Decanoyl-[acp] + Malonyl-[acyl-carrier protein] <=> 3-Oxododecanoyl-[acp]. Decanoyl-[acp] + Malonyl-[acyl-carrier protein] <=> 3-Oxododecanoyl-[acp] + CO2 + Acyl-carrier protein (R04963, EC 2.3.1.179, 2.3.1.85). Catalysed by fatty acid synthase, animal type: FASN; 3-oxoacyl-[acyl-carrier-protein] synthase II: OXSM.
Step 18: 3-Oxododecanoyl-[acp] <=> (3R)-3-Hydroxydodecanoyl-[acyl-carrier protein]. (3R)-3-Hydroxydodecanoyl-[acyl-carrier protein] + NADP+ <=> 3-Oxododecanoyl-[acp] + NADPH + H+ (R04964, EC 2.3.1.85, 1.1.1.-). Catalysed by fatty acid synthase, animal type: FASN; carbonyl reductase 4 / 3-oxoacyl-[acyl-carrier protein] reductase beta subunit: CBR4.
Step 19: (3R)-3-Hydroxydodecanoyl-[acyl-carrier protein] <=> trans-Dodec-2-enoyl-[acp]. (3R)-3-Hydroxydodecanoyl-[acyl-carrier protein] <=> trans-Dodec-2-enoyl-[acp] + H2O (R04965, EC 2.3.1.85, 4.2.1.-). Catalysed by fatty acid synthase, animal type: FASN; 3-hydroxyacyl-thioester dehydratase, animal type: HTD2.
Step 20: trans-Dodec-2-enoyl-[acp] <=> Dodecanoyl-[acyl-carrier protein]. Dodecanoyl-[acyl-carrier protein] + NADP+ <=> trans-Dodec-2-enoyl-[acp] + NADPH + H+ (R04725, EC 2.3.1.85, 1.3.1.-). Catalysed by fatty acid synthase, animal type: FASN; mitochondrial enoyl-[acyl-carrier protein] reductase / trans-2-enoyl-CoA reductase: MECR.
Step 21: Dodecanoyl-[acyl-carrier protein] + Malonyl-[acyl-carrier protein] <=> 3-Oxotetradecanoyl-[acp]. Dodecanoyl-[acyl-carrier protein] + Malonyl-[acyl-carrier protein] <=> 3-Oxotetradecanoyl-[acp] + CO2 + Acyl-carrier protein (R04726, EC 2.3.1.179, 2.3.1.85). Catalysed by fatty acid synthase, animal type: FASN; 3-oxoacyl-[acyl-carrier-protein] synthase II: OXSM.
Step 22: 3-Oxotetradecanoyl-[acp] <=> (3R)-3-Hydroxytetradecanoyl-[acyl-carrier protein]. (3R)-3-Hydroxytetradecanoyl-[acyl-carrier protein] + NADP+ <=> 3-Oxotetradecanoyl-[acp] + NADPH + H+ (R04566, EC 2.3.1.85, 1.1.1.-). Catalysed by fatty acid synthase, animal type: FASN; carbonyl reductase 4 / 3-oxoacyl-[acyl-carrier protein] reductase beta subunit: CBR4.
Step 23: (3R)-3-Hydroxytetradecanoyl-[acyl-carrier protein] <=> trans-Tetradec-2-enoyl-[acp]. (3R)-3-Hydroxytetradecanoyl-[acyl-carrier protein] <=> trans-Tetradec-2-enoyl-[acp] + H2O (R04568, EC 2.3.1.85, 4.2.1.-). Catalysed by fatty acid synthase, animal type: FASN; 3-hydroxyacyl-thioester dehydratase, animal type: HTD2.
Step 24: trans-Tetradec-2-enoyl-[acp] <=> Tetradecanoyl-[acp]. Tetradecanoyl-[acp] + NADP+ <=> trans-Tetradec-2-enoyl-[acp] + NADPH + H+ (R04967, EC 2.3.1.85, 1.3.1.-). Catalysed by fatty acid synthase, animal type: FASN; mitochondrial enoyl-[acyl-carrier protein] reductase / trans-2-enoyl-CoA reductase: MECR.
Step 25: Tetradecanoyl-[acp] + Malonyl-[acyl-carrier protein] <=> 3-Oxohexadecanoyl-[acp]. Tetradecanoyl-[acp] + Malonyl-[acyl-carrier protein] <=> 3-Oxohexadecanoyl-[acp] + CO2 + Acyl-carrier protein (R04968, EC 2.3.1.179, 2.3.1.85). Catalysed by fatty acid synthase, animal type: FASN; 3-oxoacyl-[acyl-carrier-protein] synthase II: OXSM.
Step 26: 3-Oxohexadecanoyl-[acp] <=> (3R)-3-Hydroxypalmitoyl-[acyl-carrier protein]. (3R)-3-Hydroxypalmitoyl-[acyl-carrier protein] + NADP+ <=> 3-Oxohexadecanoyl-[acp] + NADPH + H+ (R04543, EC 2.3.1.85, 1.1.1.-). Catalysed by fatty acid synthase, animal type: FASN; carbonyl reductase 4 / 3-oxoacyl-[acyl-carrier protein] reductase beta subunit: CBR4.
Step 27: (3R)-3-Hydroxypalmitoyl-[acyl-carrier protein] <=> trans-Hexadec-2-enoyl-[acp]. (3R)-3-Hydroxypalmitoyl-[acyl-carrier protein] <=> trans-Hexadec-2-enoyl-[acp] + H2O (R04544, EC 2.3.1.85, 4.2.1.-). Catalysed by fatty acid synthase, animal type: FASN; 3-hydroxyacyl-thioester dehydratase, animal type: HTD2.
Step 28: trans-Hexadec-2-enoyl-[acp] <=> Hexadecanoyl-[acp]. Hexadecanoyl-[acp] + NADP+ <=> trans-Hexadec-2-enoyl-[acp] + NADPH + H+ (R04970, EC 2.3.1.85, 1.3.1.-). Catalysed by fatty acid synthase, animal type: FASN; mitochondrial enoyl-[acyl-carrier protein] reductase / trans-2-enoyl-CoA reductase: MECR.

Reaction sequence 2:
Step 1: Palmitoyl-CoA <=> trans-Hexadec-2-enoyl-CoA. Palmitoyl-CoA + FAD <=> trans-Hexadec-2-enoyl-CoA + FADH2 (R01279, EC 1.3.3.6, 1.3.8.7, 1.3.8.8, 1.3.8.9). Catalysed by acyl-CoA oxidase: ACOX3 (138081777), ACOX1 (138082799); acyl-CoA dehydrogenase: 138074323; long-chain-acyl-CoA dehydrogenase: ACADL (138075845); very long chain acyl-CoA dehydrogenase: ACADVL (138082848).
Step 2: trans-Hexadec-2-enoyl-CoA <=> (S)-3-Hydroxyhexadecanoyl-CoA. (S)-3-Hydroxyhexadecanoyl-CoA <=> trans-Hexadec-2-enoyl-CoA + H2O (R04738, EC 4.2.1.17). Catalysed by enoyl-CoA hydratase: ECHS1 (138070267); enoyl-CoA hydratase / 3-hydroxyacyl-CoA dehydrogenase / 3,2-trans-enoyl-CoA isomerase: EHHADH (138073526); enoyl-CoA hydratase / long-chain 3-hydroxyacyl-CoA dehydrogenase: HADHA (138072912).
Step 3: (S)-3-Hydroxyhexadecanoyl-CoA <=> 3-Oxopalmitoyl-CoA. (S)-3-Hydroxyhexadecanoyl-CoA + NAD+ <=> 3-Oxopalmitoyl-CoA + NADH + H+ (R04737, EC 1.1.1.211, 1.1.1.35). Catalysed by 3-hydroxyacyl-CoA dehydrogenase: HADH (138082017); enoyl-CoA hydratase / 3-hydroxyacyl-CoA dehydrogenase / 3,2-trans-enoyl-CoA isomerase: EHHADH; enoyl-CoA hydratase / long-chain 3-hydroxyacyl-CoA dehydrogenase: HADHA.
Step 4: 3-Oxopalmitoyl-CoA <=> Tetradecanoyl-CoA + Acetyl-CoA. Tetradecanoyl-CoA + Acetyl-CoA <=> CoA + 3-Oxopalmitoyl-CoA (R03991, EC 2.3.1.16). Catalysed by acetyl-CoA acyltransferase 2: ACAA2 (138097533); acetyl-CoA acyltransferase: HADHB (138072919); acetyl-CoA acyltransferase 1: ACAA1 (138086983).
Step 5: Tetradecanoyl-CoA <=> trans-Tetradec-2-enoyl-CoA. Tetradecanoyl-CoA + FAD <=> trans-Tetradec-2-enoyl-CoA + FADH2 (R03990, EC 1.3.3.6, 1.3.8.7, 1.3.8.8, 1.3.8.9). Catalysed by acyl-CoA oxidase: ACOX3, ACOX1; acyl-CoA dehydrogenase: 138074323; long-chain-acyl-CoA dehydrogenase: ACADL; very long chain acyl-CoA dehydrogenase: ACADVL.
Step 6: trans-Tetradec-2-enoyl-CoA <=> (S)-3-Hydroxytetradecanoyl-CoA. (S)-3-Hydroxytetradecanoyl-CoA <=> trans-Tetradec-2-enoyl-CoA + H2O (R04740, EC 4.2.1.17). Catalysed by enoyl-CoA hydratase: ECHS1; enoyl-CoA hydratase / 3-hydroxyacyl-CoA dehydrogenase / 3,2-trans-enoyl-CoA isomerase: EHHADH; enoyl-CoA hydratase / long-chain 3-hydroxyacyl-CoA dehydrogenase: HADHA.
Step 7: (S)-3-Hydroxytetradecanoyl-CoA <=> 3-Oxotetradecanoyl-CoA. (S)-3-Hydroxytetradecanoyl-CoA + NAD+ <=> 3-Oxotetradecanoyl-CoA + NADH (R04739, EC 1.1.1.211, 1.1.1.35). Catalysed by 3-hydroxyacyl-CoA dehydrogenase: HADH; enoyl-CoA hydratase / 3-hydroxyacyl-CoA dehydrogenase / 3,2-trans-enoyl-CoA isomerase: EHHADH; enoyl-CoA hydratase / long-chain 3-hydroxyacyl-CoA dehydrogenase: HADHA.
Step 8: 3-Oxotetradecanoyl-CoA <=> Lauroyl-CoA + Acetyl-CoA. Lauroyl-CoA + Acetyl-CoA <=> CoA + 3-Oxotetradecanoyl-CoA (R03858, EC 2.3.1.16). Catalysed by acetyl-CoA acyltransferase 2: ACAA2; acetyl-CoA acyltransferase: HADHB; acetyl-CoA acyltransferase 1: ACAA1.
Step 9: Lauroyl-CoA <=> 2-trans-Dodecenoyl-CoA. Lauroyl-CoA + FAD <=> 2-trans-Dodecenoyl-CoA + FADH2 (R03857, EC 1.3.3.6, 1.3.8.7, 1.3.8.8). Catalysed by acyl-CoA oxidase: ACOX3, ACOX1; acyl-CoA dehydrogenase: 138074323; long-chain-acyl-CoA dehydrogenase: ACADL.
Step 10: 2-trans-Dodecenoyl-CoA <=> (S)-3-Hydroxydodecanoyl-CoA. (S)-3-Hydroxydodecanoyl-CoA <=> 2-trans-Dodecenoyl-CoA + H2O (R04170, EC 4.2.1.17). Catalysed by enoyl-CoA hydratase: ECHS1; enoyl-CoA hydratase / 3-hydroxyacyl-CoA dehydrogenase / 3,2-trans-enoyl-CoA isomerase: EHHADH; enoyl-CoA hydratase / long-chain 3-hydroxyacyl-CoA dehydrogenase: HADHA.
Step 11: (S)-3-Hydroxydodecanoyl-CoA <=> 3-Oxododecanoyl-CoA. (S)-3-Hydroxydodecanoyl-CoA + NAD+ <=> 3-Oxododecanoyl-CoA + NADH + H+ (R04741, EC 1.1.1.211, 1.1.1.35). Catalysed by 3-hydroxyacyl-CoA dehydrogenase: HADH; enoyl-CoA hydratase / 3-hydroxyacyl-CoA dehydrogenase / 3,2-trans-enoyl-CoA isomerase: EHHADH; enoyl-CoA hydratase / long-chain 3-hydroxyacyl-CoA dehydrogenase: HADHA.
Step 12: 3-Oxododecanoyl-CoA <=> Decanoyl-CoA + Acetyl-CoA. Decanoyl-CoA + Acetyl-CoA <=> CoA + 3-Oxododecanoyl-CoA (R04742, EC 2.3.1.16). Catalysed by acetyl-CoA acyltransferase 2: ACAA2; acetyl-CoA acyltransferase: HADHB; acetyl-CoA acyltransferase 1: ACAA1.
Step 13: Decanoyl-CoA <=> trans-Dec-2-enoyl-CoA. Decanoyl-CoA + FAD <=> trans-Dec-2-enoyl-CoA + FADH2 (R04754, EC 1.3.3.6, 1.3.8.7, 1.3.8.8). Catalysed by acyl-CoA oxidase: ACOX3, ACOX1; acyl-CoA dehydrogenase: 138074323; long-chain-acyl-CoA dehydrogenase: ACADL.
Step 14: trans-Dec-2-enoyl-CoA <=> (S)-Hydroxydecanoyl-CoA. (S)-Hydroxydecanoyl-CoA <=> trans-Dec-2-enoyl-CoA + H2O (R04744, EC 4.2.1.17). Catalysed by enoyl-CoA hydratase: ECHS1; enoyl-CoA hydratase / 3-hydroxyacyl-CoA dehydrogenase / 3,2-trans-enoyl-CoA isomerase: EHHADH; enoyl-CoA hydratase / long-chain 3-hydroxyacyl-CoA dehydrogenase: HADHA.
Step 15: (S)-Hydroxydecanoyl-CoA <=> 3-Oxodecanoyl-CoA. (S)-Hydroxydecanoyl-CoA + NAD+ <=> 3-Oxodecanoyl-CoA + NADH + H+ (R04743, EC 1.1.1.211, 1.1.1.35). Catalysed by 3-hydroxyacyl-CoA dehydrogenase: HADH; enoyl-CoA hydratase / 3-hydroxyacyl-CoA dehydrogenase / 3,2-trans-enoyl-CoA isomerase: EHHADH; enoyl-CoA hydratase / long-chain 3-hydroxyacyl-CoA dehydrogenase: HADHA.
Step 16: 3-Oxodecanoyl-CoA <=> Octanoyl-CoA + Acetyl-CoA. Octanoyl-CoA + Acetyl-CoA <=> CoA + 3-Oxodecanoyl-CoA (R03778, EC 2.3.1.16). Catalysed by acetyl-CoA acyltransferase 2: ACAA2; acetyl-CoA acyltransferase: HADHB; acetyl-CoA acyltransferase 1: ACAA1.
Step 17: Octanoyl-CoA <=> trans-Oct-2-enoyl-CoA. Octanoyl-CoA + FAD <=> trans-Oct-2-enoyl-CoA + FADH2 (R03777, EC 1.3.3.6, 1.3.8.7, 1.3.8.8). Catalysed by acyl-CoA oxidase: ACOX3, ACOX1; acyl-CoA dehydrogenase: 138074323; long-chain-acyl-CoA dehydrogenase: ACADL.
Step 18: trans-Oct-2-enoyl-CoA <=> (S)-3-Hydroxyoctanoyl-CoA. (S)-3-Hydroxyoctanoyl-CoA <=> trans-Oct-2-enoyl-CoA + H2O (R04746, EC 4.2.1.17). Catalysed by enoyl-CoA hydratase: ECHS1; enoyl-CoA hydratase / 3-hydroxyacyl-CoA dehydrogenase / 3,2-trans-enoyl-CoA isomerase: EHHADH; enoyl-CoA hydratase / long-chain 3-hydroxyacyl-CoA dehydrogenase: HADHA.
Step 19: (S)-3-Hydroxyoctanoyl-CoA <=> 3-Oxooctanoyl-CoA. (S)-3-Hydroxyoctanoyl-CoA + NAD+ <=> 3-Oxooctanoyl-CoA + NADH + H+ (R04745, EC 1.1.1.211, 1.1.1.35). Catalysed by 3-hydroxyacyl-CoA dehydrogenase: HADH; enoyl-CoA hydratase / 3-hydroxyacyl-CoA dehydrogenase / 3,2-trans-enoyl-CoA isomerase: EHHADH; enoyl-CoA hydratase / long-chain 3-hydroxyacyl-CoA dehydrogenase: HADHA.
Step 20: 3-Oxooctanoyl-CoA <=> Hexanoyl-CoA + Acetyl-CoA. Hexanoyl-CoA + Acetyl-CoA <=> CoA + 3-Oxooctanoyl-CoA (R04747, EC 2.3.1.16). Catalysed by acetyl-CoA acyltransferase 2: ACAA2; acetyl-CoA acyltransferase: HADHB; acetyl-CoA acyltransferase 1: ACAA1.
Step 21: Hexanoyl-CoA <=> trans-Hex-2-enoyl-CoA. Hexanoyl-CoA + FAD <=> trans-Hex-2-enoyl-CoA + FADH2 (R04751, EC 1.3.3.6, 1.3.8.1, 1.3.8.5, 1.3.8.7, 1.3.8.8). Catalysed by acyl-CoA oxidase: ACOX3, ACOX1; butyryl-CoA dehydrogenase: ACADS (138093760); acyl-CoA dehydrogenase: 138074323; long-chain-acyl-CoA dehydrogenase: ACADL; short-chain 2-methylacyl-CoA dehydrogenase: ACADSB (138070157).
Step 22: trans-Hex-2-enoyl-CoA <=> (S)-Hydroxyhexanoyl-CoA. (S)-Hydroxyhexanoyl-CoA <=> trans-Hex-2-enoyl-CoA + H2O (R04749, EC 4.2.1.17). Catalysed by enoyl-CoA hydratase: ECHS1; enoyl-CoA hydratase / 3-hydroxyacyl-CoA dehydrogenase / 3,2-trans-enoyl-CoA isomerase: EHHADH; enoyl-CoA hydratase / long-chain 3-hydroxyacyl-CoA dehydrogenase: HADHA.
Step 23: (S)-Hydroxyhexanoyl-CoA <=> 3-Oxohexanoyl-CoA. (S)-Hydroxyhexanoyl-CoA + NAD+ <=> 3-Oxohexanoyl-CoA + NADH + H+ (R04748, EC 1.1.1.211, 1.1.1.35). Catalysed by 3-hydroxyacyl-CoA dehydrogenase: HADH; enoyl-CoA hydratase / 3-hydroxyacyl-CoA dehydrogenase / 3,2-trans-enoyl-CoA isomerase: EHHADH; enoyl-CoA hydratase / long-chain 3-hydroxyacyl-CoA dehydrogenase: HADHA.
Step 24: 3-Oxohexanoyl-CoA <=> Butanoyl-CoA + Acetyl-CoA. Acetyl-CoA + Butanoyl-CoA <=> CoA + 3-Oxohexanoyl-CoA (R01177, EC 2.3.1.16, 2.3.1.9). Catalysed by acetyl-CoA C-acetyltransferase: ACAT2 (138089490), ACAT1 (138092529); acetyl-CoA acyltransferase 2: ACAA2; acetyl-CoA acyltransferase: HADHB; acetyl-CoA acyltransferase 1: ACAA1.
Step 25: Butanoyl-CoA <=> Crotonoyl-CoA. Butanoyl-CoA + FAD <=> FADH2 + Crotonoyl-CoA (R01175, EC 1.3.3.6, 1.3.8.1, 1.3.8.7). Catalysed by acyl-CoA oxidase: ACOX3, ACOX1; butyryl-CoA dehydrogenase: ACADS; acyl-CoA dehydrogenase: 138074323; short-chain 2-methylacyl-CoA dehydrogenase: ACADSB.
Step 26: Crotonoyl-CoA <=> (S)-3-Hydroxybutanoyl-CoA. (S)-3-Hydroxybutanoyl-CoA <=> Crotonoyl-CoA + H2O (R03026, EC 4.2.1.17). Catalysed by enoyl-CoA hydratase: ECHS1; enoyl-CoA hydratase / 3-hydroxyacyl-CoA dehydrogenase / 3,2-trans-enoyl-CoA isomerase: EHHADH; enoyl-CoA hydratase / long-chain 3-hydroxyacyl-CoA dehydrogenase: HADHA.
Step 27: (S)-3-Hydroxybutanoyl-CoA <=> Acetoacetyl-CoA. (S)-3-Hydroxybutanoyl-CoA + NAD+ <=> Acetoacetyl-CoA + NADH + H+ (R01975, EC 1.1.1.35). Catalysed by 3-hydroxyacyl-CoA dehydrogenase: HADH; enoyl-CoA hydratase / 3-hydroxyacyl-CoA dehydrogenase / 3,2-trans-enoyl-CoA isomerase: EHHADH.
Step 28: Acetoacetyl-CoA <=> Acetyl-CoA. 2 Acetyl-CoA <=> CoA + Acetoacetyl-CoA (R00238, EC 2.3.1.16, 2.3.1.9). Catalysed by acetyl-CoA C-acetyltransferase: ACAT2, ACAT1; acetyl-CoA acyltransferase 2: ACAA2; acetyl-CoA acyltransferase: HADHB; acetyl-CoA acyltransferase 1: ACAA1.

Reaction sequence 3:
Step 1: Acyl-CoA + Acetyl-CoA => 3-Oxoacyl-CoA. Acyl-CoA + Acetyl-CoA <=> CoA + 3-Oxoacyl-CoA (R00391, EC 2.3.1.16). Catalysed by acetyl-CoA acyltransferase 2: ACAA2; acetyl-CoA acyltransferase: HADHB.
Step 2: 3-Oxoacyl-CoA => (3S)-3-Hydroxyacyl-CoA. (3S)-3-Hydroxyacyl-CoA + NAD+ <=> 3-Oxoacyl-CoA + NADH + H+ (R01778, EC 1.1.1.211, 1.1.1.35). Catalysed by 3-hydroxyacyl-CoA dehydrogenase: HADH; enoyl-CoA hydratase / long-chain 3-hydroxyacyl-CoA dehydrogenase: HADHA.
Step 3: (3S)-3-Hydroxyacyl-CoA => trans-2,3-Dehydroacyl-CoA. (3S)-3-Hydroxyacyl-CoA <=> trans-2,3-Dehydroacyl-CoA + H2O (R02685, EC 4.2.1.17). Catalysed by enoyl-CoA hydratase: ECHS1; enoyl-CoA hydratase / long-chain 3-hydroxyacyl-CoA dehydrogenase: HADHA.
Step 4: trans-2,3-Dehydroacyl-CoA => Acyl-CoA. Acyl-CoA + NADP+ <=> trans-2,3-Dehydroacyl-CoA + NADPH + H+ (R07162, EC 1.3.1.38). Catalysed by mitochondrial enoyl-[acyl-carrier protein] reductase / trans-2-enoyl-CoA reductase: MECR.
Step 5: From the substrate of step 1: Butanoyl-CoA + Acetyl-CoA <=> 3-Oxohexanoyl-CoA. Reaction R01177 (ACAT2, ACAT1, ACAA2, HADHB, ACAA1), as in step 24 of reaction sequence 2.
Step 6: 3-Oxohexanoyl-CoA <=> (S)-Hydroxyhexanoyl-CoA. Reaction R04748 (HADH, EHHADH, HADHA), as in step 23 of reaction sequence 2.
Step 7: (S)-Hydroxyhexanoyl-CoA <=> trans-Hex-2-enoyl-CoA. Reaction R04749 (ECHS1, EHHADH, HADHA), as in step 22 of reaction sequence 2.
Step 8: trans-Hex-2-enoyl-CoA <=> Hexanoyl-CoA. trans-Hex-2-enoyl-CoA + NADPH + H+ <=> Hexanoyl-CoA + NADP+ (R06985, EC 1.3.1.38). Catalysed by mitochondrial enoyl-[acyl-carrier protein] reductase / trans-2-enoyl-CoA reductase: MECR.
Step 9: Hexanoyl-CoA + Acetyl-CoA <=> 3-Oxooctanoyl-CoA. Reaction R04747 (ACAA2, HADHB, ACAA1), as in step 20 of reaction sequence 2.
Step 10: 3-Oxooctanoyl-CoA <=> (S)-3-Hydroxyoctanoyl-CoA. Reaction R04745 (HADH, EHHADH, HADHA), as in step 19 of reaction sequence 2.
Step 11: (S)-3-Hydroxyoctanoyl-CoA <=> trans-Oct-2-enoyl-CoA. Reaction R04746 (ECHS1, EHHADH, HADHA), as in step 18 of reaction sequence 2.
Step 12: trans-Oct-2-enoyl-CoA <=> Octanoyl-CoA. Octanoyl-CoA + NADP+ <=> trans-Oct-2-enoyl-CoA + NADPH + H+ (R03776, EC 1.3.1.38). Catalysed by mitochondrial enoyl-[acyl-carrier protein] reductase / trans-2-enoyl-CoA reductase: MECR.
Step 13: Octanoyl-CoA + Acetyl-CoA <=> 3-Oxodecanoyl-CoA. Reaction R03778 (ACAA2, HADHB, ACAA1), as in step 16 of reaction sequence 2.
Step 14: 3-Oxodecanoyl-CoA <=> (S)-Hydroxydecanoyl-CoA. Reaction R04743 (HADH, EHHADH, HADHA), as in step 15 of reaction sequence 2.
Step 15: (S)-Hydroxydecanoyl-CoA <=> trans-Dec-2-enoyl-CoA. Reaction R04744 (ECHS1, EHHADH, HADHA), as in step 14 of reaction sequence 2.
Step 16: trans-Dec-2-enoyl-CoA <=> Decanoyl-CoA. Decanoyl-CoA + NADP+ <=> trans-Dec-2-enoyl-CoA + NADPH + H+ (R04753, EC 1.3.1.38). Catalysed by mitochondrial enoyl-[acyl-carrier protein] reductase / trans-2-enoyl-CoA reductase: MECR.
Step 17: Decanoyl-CoA + Acetyl-CoA <=> 3-Oxododecanoyl-CoA. Reaction R04742 (ACAA2, HADHB, ACAA1), as in step 12 of reaction sequence 2.
Step 18: 3-Oxododecanoyl-CoA <=> (S)-3-Hydroxydodecanoyl-CoA. Reaction R04741 (HADH, EHHADH, HADHA), as in step 11 of reaction sequence 2.
Step 19: (S)-3-Hydroxydodecanoyl-CoA <=> 2-trans-Dodecenoyl-CoA. Reaction R04170 (ECHS1, EHHADH, HADHA), as in step 10 of reaction sequence 2.
Step 20: 2-trans-Dodecenoyl-CoA <=> Lauroyl-CoA. Lauroyl-CoA + NADP+ <=> 2-trans-Dodecenoyl-CoA + NADPH + H+ (R03856, EC 1.3.1.38). Catalysed by mitochondrial enoyl-[acyl-carrier protein] reductase / trans-2-enoyl-CoA reductase: MECR.
Step 21: Lauroyl-CoA + Acetyl-CoA <=> 3-Oxotetradecanoyl-CoA. Reaction R03858 (ACAA2, HADHB, ACAA1), as in step 8 of reaction sequence 2.
Step 22: 3-Oxotetradecanoyl-CoA <=> (S)-3-Hydroxytetradecanoyl-CoA. Reaction R04739 (HADH, EHHADH, HADHA), as in step 7 of reaction sequence 2.
Step 23: (S)-3-Hydroxytetradecanoyl-CoA <=> trans-Tetradec-2-enoyl-CoA. Reaction R04740 (ECHS1, EHHADH, HADHA), as in step 6 of reaction sequence 2.
Step 24: trans-Tetradec-2-enoyl-CoA <=> Tetradecanoyl-CoA. Tetradecanoyl-CoA + NADP+ <=> trans-Tetradec-2-enoyl-CoA + NADPH + H+ (R03989, EC 1.3.1.38). Catalysed by mitochondrial enoyl-[acyl-carrier protein] reductase / trans-2-enoyl-CoA reductase: MECR.
Step 25: Tetradecanoyl-CoA + Acetyl-CoA <=> 3-Oxopalmitoyl-CoA. Reaction R03991 (ACAA2, HADHB, ACAA1), as in step 4 of reaction sequence 2.
Step 26: 3-Oxopalmitoyl-CoA <=> (S)-3-Hydroxyhexadecanoyl-CoA. Reaction R04737 (HADH, EHHADH, HADHA), as in step 3 of reaction sequence 2.
Step 27: (S)-3-Hydroxyhexadecanoyl-CoA <=> trans-Hexadec-2-enoyl-CoA. Reaction R04738 (ECHS1, EHHADH, HADHA), as in step 2 of reaction sequence 2.
Step 28: trans-Hexadec-2-enoyl-CoA <=> Palmitoyl-CoA. Palmitoyl-CoA + NADP+ <=> trans-Hexadec-2-enoyl-CoA + NADPH + H+ (R01278, EC 1.3.1.38). Catalysed by mitochondrial enoyl-[acyl-carrier protein] reductase / trans-2-enoyl-CoA reductase: MECR.

Reaction sequence 4:
Step 1: trans,trans-Farnesyl diphosphate <=> Presqualene diphosphate. 2 trans,trans-Farnesyl diphosphate <=> Diphosphate + Presqualene diphosphate (R00702, EC 2.5.1.21). Catalysed by farnesyl-diphosphate farnesyltransferase: FDFT1 (138081078).
Step 2: Presqualene diphosphate <=> Squalene. Presqualene diphosphate + NADPH + H+ <=> Diphosphate + Squalene + NADP+ (R02872, EC 2.5.1.21). Catalysed by farnesyl-diphosphate farnesyltransferase: FDFT1.
Step 3: Squalene <=> (S)-2,3-Epoxysqualene. Squalene + Oxygen + [Reduced NADPH---hemoprotein reductase] <=> (S)-2,3-Epoxysqualene + [Oxidized NADPH---hemoprotein reductase] + H2O (R02874, EC 1.14.14.17). Catalysed by squalene monooxygenase: SQLE (138088483).
Step 4: (S)-2,3-Epoxysqualene <=> Lanosterol (R03199, EC 5.4.99.7). Catalysed by lanosterol synthase: LSS (138081280).
Step 5: Lanosterol <=> 4,4-Dimethyl-5alpha-cholesta-8,14,24-trien-3beta-ol. Lanosterol + 3 [Reduced NADPH---hemoprotein reductase] + 3 Oxygen <=> 4,4-Dimethyl-5alpha-cholesta-8,14,24-trien-3beta-ol + Formate + 3 [Oxidized NADPH---hemoprotein reductase] + 4 H2O (R05640, EC 1.14.14.154). Catalysed by sterol 14alpha-demethylase: CYP51A1 (138079660).
Step 6: 4,4-Dimethyl-5alpha-cholesta-8,14,24-trien-3beta-ol <=> 14-Demethyllanosterol. 14-Demethyllanosterol + NADP+ <=> 4,4-Dimethyl-5alpha-cholesta-8,14,24-trien-3beta-ol + NADPH + H+ (R05639, EC 1.3.1.70). Catalysed by Delta14-sterol reductase: TM7SF2 (138082843); Delta14-sterol reductase (lamin-B receptor): LBR (138090360).
Step 7: 14-Demethyllanosterol <=> 4alpha-Methylzymosterol-4-carboxylate. 14-Demethyllanosterol + 6 Ferrocytochrome b5 + 3 Oxygen + 6 H+ <=> 4alpha-Methylzymosterol-4-carboxylate + 6 Ferricytochrome b5 + 4 H2O (R07509, EC 1.14.18.9). Catalysed by methylsterol monooxygenase: 138072336, MSMO1 (138093736).
Step 8: 4alpha-Methylzymosterol-4-carboxylate <=> 3-Keto-4-methylzymosterol. 4alpha-Methylzymosterol-4-carboxylate + NADP+ <=> 3-Keto-4-methylzymosterol + NADPH + H+ + CO2 (R07494, EC 1.1.1.170). Catalysed by sterol-4alpha-carboxylate 3-dehydrogenase (decarboxylating): NSDHL (138070844).
Step 9: 3-Keto-4-methylzymosterol <=> 4alpha-Methylzymosterol. 3-Keto-4-methylzymosterol + NADPH + H+ <=> 4alpha-Methylzymosterol + NADP+ (R07495, EC 1.1.1.270). Catalysed by 17beta-estradiol 17-dehydrogenase / 3beta-hydroxysteroid 3-dehydrogenase: HSD17B7 (138073554).
Step 10: 4alpha-Methylzymosterol <=> 4alpha-Carboxy-5alpha-cholesta-8,24-dien-3beta-ol. 4alpha-Methylzymosterol + 6 Ferrocytochrome b5 + 3 Oxygen + 6 H+ <=> 4alpha-Carboxy-5alpha-cholesta-8,24-dien-3beta-ol + 6 Ferricytochrome b5 + 4 H2O (R12403, EC 1.14.18.9). Catalysed by methylsterol monooxygenase: 138072336, MSMO1.
Step 11: 4alpha-Carboxy-5alpha-cholesta-8,24-dien-3beta-ol <=> Zymosterone. 4alpha-Carboxy-5alpha-cholesta-8,24-dien-3beta-ol + NADP+ <=> Zymosterone + NADPH + H+ + CO2 (R12404, EC 1.1.1.170). Catalysed by sterol-4alpha-carboxylate 3-dehydrogenase (decarboxylating): NSDHL.
Step 12: Zymosterone <=> Zymosterol. Zymosterone + NADPH + H+ <=> Zymosterol + NADP+ (R12405, EC 1.1.1.270). Catalysed by 17beta-estradiol 17-dehydrogenase / 3beta-hydroxysteroid 3-dehydrogenase: HSD17B7.
Step 13: Zymosterol <=> 5alpha-Cholest-8-en-3beta-ol. Zymosterol + NADPH + H+ <=> 5alpha-Cholest-8-en-3beta-ol + NADP+ (R07498, EC 1.3.1.72). Catalysed by Delta24-sterol reductase: DHCR24 (138072657).
Step 14: 5alpha-Cholest-8-en-3beta-ol <=> Lathosterol. Lathosterol <=> 5alpha-Cholest-8-en-3beta-ol (R03353, EC 5.3.3.5). Catalysed by cholestenol Delta-isomerase: EBP (138071147).
Step 15: Lathosterol <=> 7-Dehydrocholesterol. Lathosterol + 2 Ferrocytochrome b5 + Oxygen + 2 H+ <=> 7-Dehydrocholesterol + 2 Ferricytochrome b5 + 2 H2O (R07215, EC 1.14.19.20). Catalysed by Delta7-sterol 5-desaturase: SC5D (138092499).
Step 16: 7-Dehydrocholesterol <=> Cholesterol. Cholesterol + NAD+ <=> 7-Dehydrocholesterol + NADH + H+ (R01451, EC 1.3.1.21). Catalysed by 7-dehydrocholesterol reductase: DHCR7 (138083208). Alternatively: Cholesterol + NADP+ <=> 7-Dehydrocholesterol + NADPH + H+ (R01456, EC 1.3.1.21). Catalysed by 7-dehydrocholesterol reductase: DHCR7.

Reaction sequence 5:
Step 1: Dolichyl phosphate <=> N-Acetyl-D-glucosaminyldiphosphodolichol. UDP-N-acetyl-alpha-D-glucosamine + Dolichyl phosphate <=> UMP + N-Acetyl-D-glucosaminyldiphosphodolichol (R05969, EC 2.7.8.15). Catalysed by UDP-N-acetylglucosamine--dolichyl-phosphate N-acetylglucosaminephosphotransferase: DPAGT1 (138092849).
Step 2: N-Acetyl-D-glucosaminyldiphosphodolichol <=> N,N'-Chitobiosyldiphosphodolichol. UDP-N-acetyl-D-glucosamine + N-Acetyl-D-glucosaminyldiphosphodolichol <=> UDP + N,N'-Chitobiosyldiphosphodolichol (R05970, EC 2.4.1.141). Catalysed by beta-1,4-N-acetylglucosaminyltransferase: ALG13 (138070798), 138091381; beta-1,4-N-acetylglucosaminyltransferase: ALG14 (138074089).
Step 3: N,N'-Chitobiosyldiphosphodolichol <=> (GlcNAc)2 (Man)1 (PP-Dol)1. GDP-D-mannose + N,N'-Chitobiosyldiphosphodolichol <=> GDP + G00003 (R05972, EC 2.4.1.142). Catalysed by beta-1,4-mannosyltransferase: ALG1 (138075466).
Step 4: (GlcNAc)2 (Man)1 (PP-Dol)1 <=> (GlcNAc)2 (Man)2 (PP-Dol)1. GDP-D-mannose + G00003 <=> GDP + G00004 (R05973, EC 2.4.1.132). Catalysed by alpha-1,3/alpha-1,6-mannosyltransferase: ALG2 (138081344).
Step 5: (GlcNAc)2 (Man)2 (PP-Dol)1 <=> (GlcNAc)2 (Man)3 (PP-Dol)1. GDP-D-mannose + G00004 <=> GDP + G00005 (R06238, EC 2.4.1.257). Catalysed by alpha-1,3/alpha-1,6-mannosyltransferase: ALG2.
Step 6: (GlcNAc)2 (Man)3 (PP-Dol)1 <=> (GlcNAc)2 (Man)4 (PP-Dol)1. G00005 + GDP-D-mannose <=> G10526 + GDP (R06127, EC 2.4.1.131). Catalysed by alpha-1,2-mannosyltransferase: ALG11 (138089086).
Step 7: (GlcNAc)2 (Man)4 (PP-Dol)1 <=> (GlcNAc)2 (Man)5 (PP-Dol)1. G10526 + GDP-D-mannose <=> G00006 + GDP (R06128, EC 2.4.1.131). Catalysed by alpha-1,2-mannosyltransferase: ALG11.
Step 8: (GlcNAc)2 (Man)5 (PP-Dol)1 <=> (GlcNAc)2 (Man)6 (PP-Dol)1. Dolichyl phosphate D-mannose + G00006 <=> Dolichyl phosphate + G10595 (R06258, EC 2.4.1.258). Catalysed by alpha-1,3-mannosyltransferase: ALG3 (138085260).
Step 9: (GlcNAc)2 (Man)6 (PP-Dol)1 <=> (GlcNAc)2 (Man)7 (PP-Dol)1. Dolichyl phosphate D-mannose + G10595 <=> Dolichyl phosphate + G10596 (R06259, EC 2.4.1.259). Catalysed by alpha-1,2-mannosyltransferase: ALG9 (138092520).
Step 10: (GlcNAc)2 (Man)7 (PP-Dol)1 <=> (GlcNAc)2 (Man)8 (PP-Dol)1. Dolichyl phosphate D-mannose + G10596 <=> Dolichyl phosphate + G10597 (R06260, EC 2.4.1.260). Catalysed by alpha-1,6-mannosyltransferase: ALG12 (138078321).
Step 11: (GlcNAc)2 (Man)8 (PP-Dol)1 <=> (GlcNAc)2 (Man)9 (PP-Dol)1. Dolichyl phosphate D-mannose + G10597 <=> Dolichyl phosphate + G00007 (R06261, EC 2.4.1.261). Catalysed by alpha-1,2-mannosyltransferase: ALG9.

The pathway described above: Metabolic pathways - Capricornis sumatraensis (Sumatran serow)
KEGG pathway csum01100
Class: Pathway map
